One subsystem of KBase model GCF_000196735.1, a genome-scale metabolic model of Bacillus amyloliquefaciens DSM 7 = ATCC 23350: 13 reactions and 10 genes.
The model file names no subsystems; reactions are grouped by the subsystem or pathway that their identifiers have in BiGG, VMH, KEGG or MetaCyc, so a group may be only a fragment of its pathway.

1. dimethyallyl diphosphate:NADP+ oxidoreductase, EC 1.17.1.2
   NADPH + H+ + 1-Hydroxy-2-methyl-2-butenyl 4-diphosphate => H2O + NADP + DMAPP  (cytosol)
   Genes: BAMF_RS32690

2. Isopentenyl-diphosphate delta3-delta2-isomerase, EC 5.3.3.2
   Isopentenyldiphosphate <=> DMAPP  (cytosol)
   Genes: BAMF_RS31585

3. Dimethylallyl-diphosphate:isopentenyl-diphosphate, EC 2.5.1.1
   Isopentenyldiphosphate + DMAPP => PPi + H+ + Geranyldiphosphate  (cytosol)
   Genes: BAMF_RS32280

4. Geranyl-diphosphate:isopentenyl-diphosphate geranyltrans-transferase, EC 2.5.1.10
   Isopentenyldiphosphate + Geranyldiphosphate => PPi + H+ + Farnesyldiphosphate  (cytosol)
   Genes: BAMF_RS32280

5. trans,trans-Farnesyl-diphosphate:isopentenyl-diphosphate farnesyltranstransferase, EC 2.5.1.29
   Isopentenyldiphosphate + Farnesyldiphosphate => PPi + H+ + Geranylgeranyl diphosphate  (cytosol)
   Genes: BAMF_RS31525 or BAMF_RS31535

6. Undecaprenyl diphosphate synthase, EC 2.5.1.31
   8 Isopentenyldiphosphate + Farnesyldiphosphate <=> 8 PPi + 8 H+ + Bactoprenyl diphosphate  (cytosol)
   Genes: BAMF_RS29265

7. 1-Deoxy-D-xylulose-5-phosphate isomeroreductase, EC 1.1.1.267
   NADP + 2-C-methyl-D-erythritol4-phosphate <=> NADPH + H+ + 1-deoxy-D-xylulose5-phosphate  (cytosol)
   Genes: BAMF_RS29275

8. 1-hydroxy-2-methyl-2-(E)-butenyl 4-diphosphate reductase (dmpp), EC 1.17.1.2
   NADH + H+ + 1-Hydroxy-2-methyl-2-butenyl 4-diphosphate => H2O + NAD + DMAPP  (cytosol)
   Genes: BAMF_RS32690

9. isopentenyl-diphosphate:NAD+ oxidoreductase, EC 1.17.1.2
   NADH + H+ + 1-Hydroxy-2-methyl-2-butenyl 4-diphosphate => H2O + NAD + Isopentenyldiphosphate  (cytosol)
   Genes: BAMF_RS32690

10. CTP: 2-C-Methyl-D-erythritol 4-phosphate cytidylyltransferase, EC 2.7.7.60
   CTP + 2-C-methyl-D-erythritol4-phosphate <=> PPi + 4--cytidine5-diphospho-2-C-methyl-D-erythritol  (cytosol)
   Genes: BAMF_RS20815

11. ATP:4-(Cytidine 5'-diphospho)-2-C-methyl-D-erythritol 2-phosphotransferase, EC 2.7.1.148
   ATP + 4--cytidine5-diphospho-2-C-methyl-D-erythritol <=> ADP + H+ + 2-phospho-4--cytidine5-diphospho-2-C-methyl-D-erythritol  (cytosol)
   Genes: BAMF_RS20510

12. 2-Phospho-4-(cytidine 5'-diphospho)-2-C-methyl-D-erythritol CMP-lyase (cyclizing), EC 4.6.1.12
   2-phospho-4--cytidine5-diphospho-2-C-methyl-D-erythritol <=> CMP + 2-C-methyl-D-erythritol2-4-cyclodiphosphate  (cytosol)
   Genes: BAMF_RS20820

13. isopentenyl-diphosphate:NAD(P)+ oxidoreductase, EC 1.17.1.2
   NADPH + H+ + 1-Hydroxy-2-methyl-2-butenyl 4-diphosphate => H2O + NADP + Isopentenyldiphosphate  (cytosol)
   Genes: BAMF_RS32690

Genes: BAMF_RS32690, BAMF_RS31525, BAMF_RS31535, BAMF_RS29275, BAMF_RS31585, BAMF_RS20820, BAMF_RS20510, BAMF_RS20815, BAMF_RS32280, BAMF_RS29265

Subsystem: Terpenoid backbone biosynthesis